Pentose phosphate pathway in Gardnerella vaginalis
Subsystem of 2702.458 (emmamglass/bacterialvaginosis_interactions), a genome-scale metabolic model of Gardnerella vaginalis. It holds 14 reactions and 19 genes.
The model file names no subsystems; reactions are grouped by the subsystem or pathway that their identifiers have in BiGG, VMH, KEGG or MetaCyc, so a group may be only a fragment of its pathway.
The model names genes by KEGG entries, such as gvg:HMPREF0421_21326. These are probably homologs, not this organism's own genes.

- NADP + beta-D-Glucose 6-phosphate <=> 6-phospho-D-glucono-1-5-lactone + NADPH + H+ in the cytosol. 6-phosphoglucose dehydrogenase (EC 1.1.1.49), encoded by gvg:HMPREF0421_21326.
- H2O + 6-phospho-D-glucono-1-5-lactone <=> H+ + 6-Phospho-D-gluconate in the cytosol. 6-Phosphogluconolactonase (EC 3.1.1.31), encoded by gvg:HMPREF0421_21328.
- 6-Phospho-D-gluconate + NADP <=> NADPH + CO2 + D-Ribulose5-phosphate in the cytosol. Phosphogluconate Dehydrogenase (Decarboxylating) (EC 1.1.1.351, 1.1.1.44), encoded by snu:SPNA45_01674 or gvg:HMPREF0421_20299 or gvg:HMPREF0421_21329.
- D-Ribulose5-phosphate <=> D-Xylulose5-phosphate in the cytosol. Erythrose-4-Phosphate Epimerase (EC 5.1.3.1), encoded by gvh:HMPREF9231_0758.
- alpha-D-Ribose 5-phosphate + D-Xylulose5-phosphate <=> Glyceraldehyde3-phosphate + Sedoheptulose7-phosphate in the cytosol. Transketolase (EC 2.2.1.1), encoded by gva:HMPREF0424_0902 or apv:Apar_0129.
- D-Xylulose5-phosphate + D-Erythrose4-phosphate <=> 6-O-phosphonato-beta-D-fructofuranose + Glyceraldehyde3-phosphate in the cytosol. D-Fructose 6-phosphate:D-glyceraldehyde-3-phosphate glycolaldehyde transferase (EC 2.2.1.1), encoded by gva:HMPREF0424_0902 or apv:Apar_0129.
- Glyceraldehyde3-phosphate + Sedoheptulose7-phosphate <=> D-fructose-6-phosphate + D-Erythrose4-phosphate in the cytosol. Transaldolase (EC 2.2.1.2), encoded by gvg:HMPREF0421_20790.
- Phosphate + D-Xylulose5-phosphate => H2O + Glyceraldehyde3-phosphate + Acetylphosphate in the cytosol. D-Xylulose 5-Phosphate D-Glyceraldehyde-3-Phosphate-Lyase (Adding Phosphate; Acetyl-Phosphate-Forming) (EC 4.1.2.22, 4.1.2.9), encoded by gvg:HMPREF0421_20576.
- ribose-5-phosphate <=> D-Ribulose5-phosphate in the cytosol. 5-phosphoribose isomerase (EC 5.3.1.6), encoded by gvh:HMPREF9231_1170.
- GLCN + ATP <=> ADP + H+ + 6-Phospho-D-gluconate in the cytosol. Gluconokinase (EC 2.7.1.12), encoded by gvg:HMPREF0421_20297.
- ATP + D-Ribose <=> ADP + H+ + ribose-5-phosphate in the cytosol. Ribokinase (EC 2.7.1.15), encoded by hbo:Hbor_09670 or gvh:HMPREF9231_0377 or acac:EYQ97_09265.
- ribose-5-phosphate + ATP <=> PRPP + AMP + H+ in the cytosol. 5-phosphoribose pyrophosphorylase (EC 2.7.6.1), encoded by gvh:HMPREF9231_0378 or gvh:HMPREF9231_0708.
- deoxyribose-5-phosphate + ADP + H+ <=> Thyminose + ATP in the cytosol. Deoxyribokinase (EC 2.7.1.15), encoded by hbo:Hbor_09670 or gvh:HMPREF9231_0377 or acac:EYQ97_09265.
- Ribose 1-phosphate <=> alpha-D-Ribose 5-phosphate in the cytosol. Phosphoglucomutase (EC 5.4.2.2, 5.4.2.7), encoded by gva:HMPREF0424_0298 or stur:STURON_00823.